AGORA2 Streptococcus agalactiae FSL S3 608: Butanoate metabolism
Organism: Streptococcus agalactiae FSL S3 608
5 reactions and 8 genes.

- (S)-2-Acetolactate + H+ -> (R)-Acetoin + CO2 in the cytosol. acetolactate decarboxylase (EC 4.1.1.5), encoded by SAG0017_RS0103450.
- (R)-Acetoin + CoA + NAD+ <-> Acetaldehyde + Acetyl-CoA + H+ + NADH in the cytosol. acetoin dehydrogenase complex (EC 2.3.1.190), encoded by SAG0017_RS0101415 and SAG0017_RS0101425 and SAG0017_RS0101410 and SAG0017_RS0101420.
- R R 2 3 Butanediol + NAD+ <-> (R)-Acetoin + H+ + NADH in the cytosol. R R butanediol dehydrogenase (EC 1.1.1.4), encoded by SAG0017_RS0101110.
- Acetoacetyl-CoA + H+ + NADPH -> (S)-3-hydroxybutanoyl-CoA(4-) + NADP+ in the cytosol. acetoacetyl-CoA reductase reversible, encoded by SAG0017_RS0105180.
- H2O + NAD+ + Succinic semialdehyde <-> 2 H+ + NADH + Succinate in the cytosol. succinate-semialdehyde dehydrogenase (NAD), reversible (EC 1.2.1.16, 1.2.1.24), encoded by SAG0017_RS0108590.

Genes: SAG0017_RS0103450, SAG0017_RS0101415, SAG0017_RS0101425, SAG0017_RS0101410, SAG0017_RS0101420, SAG0017_RS0101110, SAG0017_RS0105180, SAG0017_RS0108590